Streptomycin biosynthesis in Chlorobaculum parvum (strain NCIB 8327)
Subsystem of Path2Models BMID000000141912, a genome-scale metabolic model of Chlorobaculum parvum (strain NCIB 8327). It holds 7 reactions and 13 genes.
The model assigns no subsystems; reactions are grouped by the KEGG pathway of their KEGG reaction, so a group may be only a fragment of its pathway. Arrows are two-way because the pipeline did not curate directions.

1. ATP:D-glucose 6-phosphotransferase (MNXR2720_i), EC 2.7.1.1, 2.7.1.2
   H(+) + beta-D-glucose 6-phosphate(2-) + ADP <=> ATP + D-glucopyranose  (intracellular)
   Genes: Cpar_0232

2. dTDP-6-deoxy-L-talose:NADP+ 4-oxidoreductase (MNXR19172_i), EC 1.1.1.133, 1.1.1.134
   H(+) + dTDP-4-dehydro-6-deoxy-L-mannose(2-) + NADPH <=> NADP(+) + dTDP-6-deoxy-beta-L-mannose  (intracellular)
   Genes: Cpar_1730 or MetaCyc_GH95_1773_MONOMER

3. dTDP-4-dehydro-6-deoxy-D-glucose 3,5-epimerase (MNXR20325_i), EC 5.1.3.13
   dTDP-4-dehydro-6-deoxy-L-mannose(2-) <=> dTDP-4-dehydro-6-deoxy-alpha-D-glucose  (intracellular)
   Genes: Cpar_1731 or MetaCyc_GH95_1774_MONOMER

4. dTDPglucose 4,6-hydro-lyase (MNXR5009_i), EC 4.2.1.46
   H2O + dTDP-4-dehydro-6-deoxy-alpha-D-glucose <=> dTDP-alpha-D-glucose  (intracellular)
   Genes: Cpar_1457 or Cpar_1729 or MetaCyc_GH95_1772_MONOMER

5. dTTP:alpha-D-glucose-1-phosphate thymidylyltransferase (MNXR31449_i), EC 2.7.7.24, 2.7.7.33
   H(+) + diphosphate(3-) + dTDP-alpha-D-glucose <=> H(+) + dTTP(3-) + alpha-D-glucose 1-phosphate(2-)  (intracellular)
   Genes: Cpar_0692 or Cpar_1732 or MetaCyc_GH95_1775_MONOMER

6. 1D-myo-inositol-3-phosphate lyase (isomerizing) (MNXR60386_i), EC 5.5.1.4
   beta-D-glucose 6-phosphate(2-) <=> 1D-myo-inositol 3-phosphate(2-)  (intracellular)

7. 1D-myo-Inositol 3-phosphate phosphohydrolase (MNXR3546_i), EC 3.1.3.25
   H2O + 1D-myo-inositol 3-phosphate(2-) <=> myo-inositol + phosphate  (intracellular)
   Genes: Cpar_0529 or MetaCyc_GH95_544_MONOMER

Genes: Cpar_0232, Cpar_0529, MetaCyc_GH95_544_MONOMER, Cpar_1730, MetaCyc_GH95_1773_MONOMER, Cpar_1731, MetaCyc_GH95_1774_MONOMER, Cpar_1457, Cpar_1729, MetaCyc_GH95_1772_MONOMER, Cpar_0692, Cpar_1732, MetaCyc_GH95_1775_MONOMER